One subsystem of AGORA2 Vallitalea sp S15, a genome-scale metabolic model of Vallitalea sp S15, version 2.01: 8 reactions and 6 genes.

- Acetyl-CoA + Butanoyl-CoA ⇌ 3-Oxohexanoyl-CoA + CoA in the cytosol. acetyl-CoA C-acyltransferase (butanoyl-CoA) (r) (EC 2.3.1.16), encoded by (C1Y58_RS11875 or C1Y58_RS24415 or C1Y58_RS09660) or (C1Y58_RS09660 or C1Y58_RS11875 or C1Y58_RS24415). MetaNetX MNXR343.
- Acetyl-CoA + Hexanoyl-CoA (n-C6:0CoA) ⇌ 3-Oxooctanoyl-CoA + CoA in the cytosol. acetyl-CoA C-acyltransferase (hexanoyl-CoA) (r) (EC 2.3.1.16), encoded by C1Y58_RS09660 or C1Y58_RS11875 or C1Y58_RS24415. MetaNetX MNXR344.
- Acetyl-CoA + Octanoyl-CoA (n-C8:0CoA) ⇌ 3-Oxodecanoyl-CoA + CoA in the cytosol. acetyl-CoA C-acyltransferase (octanoyl-CoA) (r) (EC 2.3.1.16), encoded by C1Y58_RS09660 or C1Y58_RS11875 or C1Y58_RS24415. MetaNetX MNXR345.
- Acetyl-CoA + Decanoyl-CoA (n-C10:0CoA) ⇌ 3-Oxododecanoyl-CoA + CoA in the cytosol. acetyl-CoA C-acyltransferase (decanoyl-CoA) (r) (EC 2.3.1.16), encoded by C1Y58_RS11875 or C1Y58_RS24415 or C1Y58_RS09660. MetaNetX MNXR346.
- Acetyl-CoA + Dodecanoyl-CoA (n-C12:0CoA) ⇌ 3-Oxotetradecanoyl-CoA + CoA in the cytosol. acetyl-CoA C-acyltransferase (dodecanoyl-CoA) (r) (EC 2.3.1.16), encoded by C1Y58_RS09660 or C1Y58_RS24415 or C1Y58_RS11875. MetaNetX MNXR347.
- Acetyl-CoA + Tetradecanoyl-CoA (n-C14:0CoA) ⇌ 3-oxopalmitoyl-CoA(4-) + CoA in the cytosol. acetyl-CoA C-acyltransferase (tetradecanoyl-CoA) (r) (EC 2.3.1.16), encoded by C1Y58_RS09660 or C1Y58_RS24415 or C1Y58_RS11875. MetaNetX MNXR348.
- acyl carrier protein + Acetyl-CoA ⇌ Acetyl-ACP + CoA in the cytosol. Acetyl Coenzyme A Acp Transacylase (EC 2.3.1.38), encoded by C1Y58_RS21680 and C1Y58_RS21655. MetaNetX MNXR35617.
- acyl carrier protein + Malonyl-CoA ⇌ CoA + Malonyl-[acyl-carrier protein] in the cytosol. Malonyl Coenzyme A-Acp Transacylase (EC 2.3.1.85), encoded by C1Y58_RS21670. MetaNetX MNXR35619.

Subsystem: Fatty acid oxidation